AGORA2 Staphylococcus lugdunensis N920143: genome-scale metabolic model of Staphylococcus lugdunensis N920143 (version 2.01)
AGORA2 reconstructs the metabolism of human-associated microbes: drafts from KBase/ModelSEED refined with the DEMETER pipeline (Heinken et al. 2023, PMID 36658342).

The model has 1645 reactions, 1561 metabolites and 1176 genes. Metabolites by compartment: cytosol 1406, extracellular space 155.

Subsystems (reactions, genes):
- Glycerophospholipid metabolism: 171, 49
- Exchange/demand reaction: 171, 125
- Transport, extracellular: 162, 147
- Fatty acid synthesis: 111, 14
- Cell wall biosynthesis: 83, 48
- Nucleotide interconversion: 69, 52
- Valine, leucine, and isoleucine metabolism: 37, 31
- Glycolysis/gluconeogenesis: 36, 60
- Xenobiotics metabolism: 34, 29
- Arginine and proline metabolism: 33, 50
- Folate metabolism: 29, 31
- Pyruvate metabolism: 28, 41
- Methionine and cysteine metabolism: 27, 33
- Fatty acid oxidation: 23, 17
- Glycine, serine, alanine, and threonine metabolism: 23, 33
- Pyrimidine synthesis: 23, 15
- Pentose phosphate pathway: 23, 31
- Citric acid cycle: 21, 28
- Ubiquinone and other terpenoid-quinone biosynthesis: 20, 11
- Aminosugar metabolism: 19, 34
- Peptide metabolism: 18, 3
- Thiamine metabolism: 17, 28
- Reactions with no subsystem: 17, 27
- Fructose and mannose metabolism: 15, 27
- Flavonoid, isoflavonoid, and polyphenol metabolism: 15, 13
- Starch and sucrose metabolism: 15, 10
- Lysine metabolism: 13, 17
- Pyrimidine catabolism: 13, 14
- Miscellaneous: 13, 27
- Tryptophan metabolism: 13, 21
- Phenylalanine metabolism: 13, 16
- Propanoate metabolism: 12, 22
- Purine catabolism: 12, 13
- Glutamate metabolism: 12, 16
- NAD metabolism: 12, 12
- Pentose and glucuronate interconversions: 11, 18
- Purine synthesis: 11, 13
- Vitamin B2 metabolism: 11, 13
- CoA synthesis: 10, 11
- Galactose metabolism: 10, 16
- Vitamin B12 metabolism: 10, 6
- Alanine and aspartate metabolism: 10, 11
- Heme synthesis: 10, 10
- Glyoxylate and dicarboxylate metabolism: 9, 15
- Sulfur metabolism: 9, 21
- Glutathione metabolism: 8, 12
- Terpenoid backbone biosynthesis: 8, 9
- Tyrosine metabolism: 7, 12
- Vitamin B6 metabolism: 7, 11
- Beta-alanine metabolism: 7, 14
- Drug metabolism: 7, 4
- Biotin metabolism: 7, 9
- Squalene and cholesterol synthesis: 7, 15
- Butanoate metabolism: 6, 11
- Cholesterol metabolism: 6, 7
- Inositol phosphate metabolism: 6, 5
- Unassigned: 6, 8
- Nucleotide salvage pathway: 4, 6
- Phenylpropanoid biosynthesis: 4, 2
- Urea cycle: 4, 11
- Nucleotide sugar metabolism: 4, 9
- Bile acid metabolism: 4, 6
- Tetrahydrobiopterin metabolism: 4, 3
- Histidine metabolism: 4, 8
- O-glycan degradation: 4, 1
- Vitamin A metabolism: 4, 6
- Selenoamino acid metabolism: 4, 8
- Benzoate degradation: 3, 5
- Aminobenzoate degradation: 3, 5
- Geraniol degradation: 3, 6
- Sphingolipid metabolism: 3, 3
- Bile acid synthesis: 3, 5
- Fatty acid biosynthesis: 3, 2
- Naphthalene degradation: 3, 1
- ROS detoxification: 3, 9
- Polycyclic aromatic hydrocarbon degradation: 2, 1
- Zeatin biosynthesis: 2, 2
- D-Arginine and D-ornithine metabolism: 2, 1
- Toluene degradation: 2, 3
- Methane metabolism: 2, 2
- Plant polysaccharide degradation: 2, 2
- Steroid metabolism: 2, 3
- N-glycan degradation: 2, 1
- Atrazine degradation: 2, 4
- C5-branched dibasic acid metabolism: 2, 4
- Oxidative phosphorylation: 2, 6
- Nicotine degradation: 2, 2
- tRNA Charging: 2, 3
- Taurine and hypotaurine metabolism: 2, 3
- Histone phosphorylation: 2, 4
- Limonene and pinene degradation: 2, 2
- Nitrogen metabolism: 2, 1
- Others: 2, 4
- Indole alkaloid biosynthesis: 1, 1
- Arachidonic acid metabolism: 1, 1
- Biosynthesis of siderophore group nonribosomal peptides: 1, 1
- Lipopolysaccharide biosynthesis: 1, 2
- Ascorbate and aldarate metabolism: 1, 1
- Primary amine metabolism: 1, 1
- Cyanoamino acid metabolism: 1, 4
- Lipoate metabolism: 1, 2
- Isoquinoline alkaloid biosynthesis: 1, 1